Fructose and mannose metabolism in Alistipes communis
Subsystem of 2585118.3 (emmamglass/ProbioticsAndWomensHealth), a genome-scale metabolic model of Alistipes communis. It holds 13 reactions and 22 genes.
The model file names no subsystems; reactions are grouped by the subsystem or pathway that their identifiers have in BiGG, VMH, KEGG or MetaCyc, so a group may be only a fragment of its pathway.
Identifiers like acou:A5CBH24_23500 are KEGG genes, often of other species, which seem to stand in for this genome's matching genes.

- D-Mannose1-phosphate ⇌ D-mannose-6-phosphate in the cytosol. D-Mannose 6-phosphate 1,6-phosphomutase (EC 5.4.2.8), encoded by acou:A5CBH24_23500.
- D-mannose-6-phosphate ⇌ 6-O-phosphonato-beta-D-fructofuranose in the cytosol. D-mannose-6-phosphate aldose-ketose-isomerase (EC 5.3.1.8), encoded by acou:A5CBH24_08930 or sgp:SpiGrapes_1595 or acou:A5CBH24_20430.
- D-Fructose + ATP ⇌ 6-O-phosphonato-beta-D-fructofuranose + ADP + H+ in the cytosol. ATP:D-fructose 6-phosphotransferase (EC 2.7.1.1, 2.7.1.4), encoded by acou:A5CBH24_07430 or bme:BMEI1779.
- PPi + 6-O-phosphonato-beta-D-fructofuranose ⇌ Phosphate + H+ + 1,6-di-O-phosphonato-beta-D-fructofuranose in the cytosol. Diphosphate:Beta-D-Fructose-6-Phosphate 1-Phosphotransferase (EC 2.7.1.90), encoded by acou:A5CBH24_25880.
- D-mannitol-1-phosphate + NAD ⇌ NADH + H+ + 6-O-phosphonato-beta-D-fructofuranose in the cytosol. D-Mannitol-1-Phosphate:Nad+ 5-Oxidoreductase (EC 1.1.1.140), encoded by acou:A5CBH24_06570 or acou:A5CBH24_00320.
- Sorbitol + NAD ⇌ NADH + H+ + D-Fructose in the cytosol. D-Glucitol:NAD+ 2-oxidoreductase (EC 1.1.1.124, 1.1.1.138, 1.1.1.14), encoded by acou:A5CBH24_07440 or acou:A5CBH24_16090.
- D-Allose 6-phosphate ⇌ Allulose 6-phosphate in the cytosol. D-Allose-6-Phosphate Aldose-Ketose-Isomerase (EC 5.3.1.-), encoded by pcay:FRD00_24375 or acou:A5CBH24_26300.
- GTP + D-Mannose1-phosphate → GDP-mannose + PPi in the cytosol. Mannose-1-Phosphate Guanylyltransferase (EC 2.7.7.13), encoded by acou:A5CBH24_05870 or ful:C4N20_04100.
- D-fructose-1-phosphate ⇌ D-Glyceraldehyde + Glycerone-phosphate in the cytosol. D-Fructose 1-phosphate D-glyceraldehyde-3-phosphate-lyase (EC 4.1.2.13), encoded by acou:A5CBH24_15130 or acou:A5CBH24_01680.
- L-Rhamnulose 1-phosphate ⇌ Glycerone-phosphate + L-Lactaldehyde in the cytosol. L-Rhamnulose-1-phosphate lactaldehyde-lyase (EC 4.1.2.19), encoded by acou:A5CBH24_07140.
- D-Mannitol + Protein N-pros-phosphohistidine ⇌ Protein histidine + 1-O-phosphonato-D-mannitol in the cytosol. Protein-N(pai)-phosphohistidine:sugar N(pai)-phosphotransferase (EC 2.7.1.69), encoded by acou:A5CBH24_00360 or dat:HRM2_08670.
- alpha-L-Rhamnose ⇌ L-Rhamnulose in the cytosol. L-Rhamnose ketol-isomerase (EC 5.3.1.14), encoded by acou:A5CBH24_07170.
- L-Rhamnulose + ATP ⇌ ADP + H+ + L-Rhamnulose 1-phosphate in the cytosol. ATP:L-rhamnulose 1-phosphotransferase (EC 2.7.1.5), encoded by acou:A5CBH24_07180.

Genes: acou:A5CBH24_07430, bme:BMEI1779, acou:A5CBH24_23500, acou:A5CBH24_07440, acou:A5CBH24_16090, pcay:FRD00_24375, acou:A5CBH24_26300, acou:A5CBH24_05870, ful:C4N20_04100, acou:A5CBH24_25880, acou:A5CBH24_06570, acou:A5CBH24_00320, acou:A5CBH24_15130, acou:A5CBH24_01680, acou:A5CBH24_08930, sgp:SpiGrapes_1595, acou:A5CBH24_20430, acou:A5CBH24_00360, dat:HRM2_08670, acou:A5CBH24_07140, acou:A5CBH24_07180, acou:A5CBH24_07170